Transport, Outer Membrane Porin in Escherichia coli str. K-12 substr. MG1655 (part 2 of 2)
Subsystem of results_no_weight_file (opencobra/cobratoolbox), a genome-scale metabolic model of Escherichia coli str. K-12 substr. MG1655. It holds 239 reactions and 4 genes.
The model file names no subsystems; reactions are grouped by the subsystem or pathway that their identifiers have in BiGG, VMH, KEGG or MetaCyc, so a group may be only a fragment of its pathway.

- glu-L [extracellular space] <-> glu-L [periplasm]. L-glutamate transport via diffusion (extracellular to periplasm), encoded by (ompC) or (phoE) or (ompN) or (ompF).
- D-Glyceraldehyde [extracellular space] <-> D-Glyceraldehyde [periplasm]. Glyceraldehyde transport via diffusion (extracellular to periplasm), encoded by (ompC) or (phoE) or (ompN) or (ompF).
- Glycerol 2-phosphate [extracellular space] <-> Glycerol 2-phosphate [periplasm]. Glycerol-2-phosphate transport via diffusion (extracellular to periplasm), encoded by (ompC) or (phoE) or (ompN) or (ompF).
- Glycerol 3-phosphate [extracellular space] <-> Glycerol 3-phosphate [periplasm]. Glycerol-3-phosphate transport via diffusion (extracellular to periplasm), encoded by (ompC) or (phoE) or (ompN) or (ompF).
- (R)-Glycerate [extracellular space] <-> (R)-Glycerate [periplasm]. D-glycerate transport via diffusion (extracellular to periplasm), encoded by (ompC) or (phoE) or (ompN) or (ompF).
- Glycolate C2H3O3 [extracellular space] <-> Glycolate C2H3O3 [periplasm]. glycolate transport via diffusion (extracellular to periplasm), encoded by (ompC) or (phoE) or (ompN) or (ompF).
- glyc [extracellular space] <-> glyc [periplasm]. glycerol transport via diffusion (extracellular to periplasm), encoded by (ompC) or (phoE) or (ompN) or (ompF).
- gly [extracellular space] <-> gly [periplasm]. Glycine transport via diffusion (extracellular to periplasm), encoded by (ompC) or (phoE) or (ompN) or (ompF).
- GMP C10H12N5O8P [extracellular space] <-> GMP C10H12N5O8P [periplasm]. GMP transport via diffusion (extracellular to periplasm), encoded by (ompC) or (phoE) or (ompN) or (ompF).
- gsn [extracellular space] <-> gsn [periplasm]. guanosine transport via diffusion (extracellular to periplasm), encoded by (ompC) or (phoE) or (ompN) or (ompF).
- Reduced glutathione [extracellular space] <-> Reduced glutathione [periplasm]. glutathione transport via diffusion (extracellular to periplasm), encoded by (ompC) or (phoE) or (ompN) or (ompF).
- GTP C10H12N5O14P3 [extracellular space] <-> GTP C10H12N5O14P3 [periplasm]. GTP transport via diffusion (extracellular to periplasm), encoded by (ompC) or (phoE) or (ompN) or (ompF).
- h2o2 [extracellular space] <-> h2o2 [periplasm]. hydrogen peroxide transport via diffusion (external), encoded by (ompN) or (ompC) or (ompF) or (phoE).
- h2s [extracellular space] <-> h2s [periplasm]. h2s transport via diffusion (extracellular to periplasm), encoded by (ompC) or (phoE) or (ompN) or (ompF).
- h2 [extracellular space] <-> h2 [periplasm]. hydrogen transport via diffusion (extracellular to periplasm), encoded by (ompC) or (phoE) or (ompN) or (ompF).
- 3-hydroxycinnamic acid [extracellular space] <-> 3-hydroxycinnamic acid [periplasm]. 3-hydroxycinnamic acid transport via diffusion (extracellular to periplasm), encoded by (ompC) or (phoE) or (ompN) or (ompF).
- his-L [extracellular space] <-> his-L [periplasm]. L-histidine transport via diffusion (extracellular to periplasm), encoded by (ompC) or (phoE) or (ompN) or (ompF).
- hom-L [extracellular space] <-> hom-L [periplasm]. L-homoserine transport via diffusion (extracellular to periplasm), encoded by (ompC) or (phoE) or (ompN) or (ompF).
- 3-(3-hydroxy-phenyl)propionate [extracellular space] <-> 3-(3-hydroxy-phenyl)propionate [periplasm]. 3-(3-hydroxyphenyl)propionate transport via diffusion (extracellular to periplasm), encoded by (ompC) or (phoE) or (ompN) or (ompF).
- hxa [extracellular space] <-> hxa [periplasm]. Hexanoate transport via diffusion (extracellular to periplasm), encoded by (ompC) or (phoE) or (ompN) or (ompF).
- hxan [extracellular space] <-> hxan [periplasm]. Hypoxanthine transport via diffusion (extracellular to periplasm), encoded by (ompC) or (phoE) or (ompN) or (ompF).
- H+ [extracellular space] <-> H+ [periplasm]. proton transport via diffusion (extracellular to periplasm), encoded by (phoE) or (ompF) or (ompC) or (ompN).
- idon-L [extracellular space] <-> idon-L [periplasm]. L-idonate transport via diffusion (extracellular to periplasm), encoded by (ompC) or (phoE) or (ompN) or (ompF).
- ile-L [extracellular space] <-> ile-L [periplasm]. L-isoleucine transport via diffusion (extracellular to periplasm), encoded by (ompC) or (phoE) or (ompN) or (ompF).
- IMP C10H11N4O8P [extracellular space] <-> IMP C10H11N4O8P [periplasm]. IMP transport via diffusion (extracellular to periplasm), encoded by (ompC) or (phoE) or (ompN) or (ompF).
- Indole [extracellular space] <-> Indole [periplasm]. Indole transport via diffusion (extracellular to periplasm), encoded by (ompC) or (phoE) or (ompN) or (ompF).
- Myo-Inositol [extracellular space] <-> Myo-Inositol [periplasm]. inositol transport via diffusion (extracellular to periplasm), encoded by (ompC) or (phoE) or (ompN) or (ompF).
- Isethionic acid [extracellular space] <-> Isethionic acid [periplasm]. isethionate transport via diffusion (extracellular to periplasm), encoded by (ompC) or (phoE) or (ompN) or (ompF).
- k [extracellular space] <-> k [periplasm]. potassium transport via diffusion (extracellular to periplasm), encoded by (ompC) or (phoE) or (ompN) or (ompF).
- lcts [extracellular space] <-> lcts [periplasm]. Lactose transport via diffusion (extracellular to periplasm), encoded by (ompC) or (phoE) or (ompN) or (ompF).
- leu-L [extracellular space] <-> leu-L [periplasm]. L-leucine transport via diffusion (extracellular to periplasm), encoded by (ompC) or (phoE) or (ompN) or (ompF).
- lys-L [extracellular space] <-> lys-L [periplasm]. L-lysine transport via diffusion (extracellular to periplasm), encoded by (ompC) or (phoE) or (ompN) or (ompF).
- lyx-L [extracellular space] <-> lyx-L [periplasm]. L-Lyxose transport via diffusion (extracellular to periplasm), encoded by (ompC) or (phoE) or (ompN) or (ompF).
- lac-L [extracellular space] <-> lac-L [periplasm]. L-lactate transport via diffusion (extracellular to periplasm), encoded by (ompC) or (phoE) or (ompN) or (ompF).
- mal-D [extracellular space] <-> mal-D [periplasm]. D-Malate transport via diffusion (extracellular to periplasm), encoded by (ompF) or (ompC) or (ompN) or (phoE).
- mal-L [extracellular space] <-> mal-L [periplasm]. Malate transport via diffusion (extracellular to periplasm), encoded by (ompC) or (phoE) or (ompN) or (ompF).
- D-Mannose 6-phosphate [extracellular space] <-> D-Mannose 6-phosphate [periplasm]. Mannose 6-phosphate transport via diffusion (extracellular to periplasm), encoded by (ompC) or (phoE) or (ompN) or (ompF).
- 2(alpha-D-Mannosyl)-D-glycerate [extracellular space] <-> 2(alpha-D-Mannosyl)-D-glycerate [periplasm]. 2-O-alpha-mannosyl-D-glycerate transport via diffusion (extracellular to periplasm), encoded by (ompC) or (phoE) or (ompN) or (ompF).
- man [extracellular space] <-> man [periplasm]. D-mannose transport via diffusion (extracellular to periplasm), encoded by (ompC) or (phoE) or (ompN) or (ompF).
- Melibiose C12H22O11 [extracellular space] <-> Melibiose C12H22O11 [periplasm]. melibiose transport via diffusion (extracellular to periplasm), encoded by (ompC) or (phoE) or (ompN) or (ompF).
- metsox-S-L [extracellular space] <-> metsox-S-L [periplasm]. L-methionine S-oxide diffusion (extracellular), encoded by (ompC) or (phoE) or (ompN) or (ompF).
- metsox-R-L [extracellular space] <-> metsox-R-L [periplasm]. L-methionine R-oxide diffusion (extracellular), encoded by (ompC) or (phoE) or (ompN) or (ompF).
- met-L [extracellular space] <-> met-L [periplasm]. L-methionine transport via diffusion (extracellular to periplasm), encoded by (ompC) or (phoE) or (ompN) or (ompF).
- mg2 [extracellular space] <-> mg2 [periplasm]. magnesium (Mg+2) transport via diffusion (extracellular to periplasm), encoded by (ompC) or (phoE) or (ompN) or (ompF).
- mmet [extracellular space] <-> mmet [periplasm]. S-methyl-L-methionine transport via diffusion (extracellular to periplasm), encoded by (ompC) or (phoE) or (ompN) or (ompF).
- mnl [extracellular space] <-> mnl [periplasm]. mannitol transport via diffusion (extracellular to periplasm), encoded by (ompF) or (ompN) or (phoE) or (ompC).
- mn2 [extracellular space] <-> mn2 [periplasm]. Manganese (Mn+2) transport via diffusion (extracellular to periplasm), encoded by (ompC) or (phoE) or (ompN) or (ompF).
- mobd [extracellular space] <-> mobd [periplasm]. molybdate transport via diffusion (extracellular to periplasm), encoded by (ompC) or (phoE) or (ompN) or (ompF).
- mso3 [extracellular space] <-> mso3 [periplasm]. methanesulfonate transport via diffusion (extracellular to periplasm), encoded by (ompC) or (phoE) or (ompN) or (ompF).
- n2o [extracellular space] <-> n2o [periplasm]. nitrious oxide transport via diffusion (extracellular to periplasm), encoded by (ompC) or (phoE) or (ompN) or (ompF).
- nac [extracellular space] <-> nac [periplasm]. Nicotinic acid transport via diffusion (extracellular to periplasm), encoded by (ompC) or (phoE) or (ompN) or (ompF).
- Ammonium [extracellular space] <-> Ammonium [periplasm]. ammonia transport via diffusion (extracellular to periplasm), encoded by (ompF) or (ompN) or (phoE) or (ompC).
- NMN C11H14N2O8P [extracellular space] <-> NMN C11H14N2O8P [periplasm]. NMN transport via diffusion (extracellular to periplasm), encoded by (ompC) or (phoE) or (ompN) or (ompF).
- no2 [extracellular space] <-> no2 [periplasm]. nitrite transport via diffusion (extracellular to periplasm), encoded by (ompC) or (phoE) or (ompN) or (ompF).
- no3 [extracellular space] <-> no3 [periplasm]. nitrate transport via diffusion (extracellular to periplasm), encoded by (ompN) or (phoE) or (ompC) or (ompF).
- no [extracellular space] <-> no [periplasm]. nitric oxide transport via diffusion (extracellular to periplasm), encoded by (ompC) or (phoE) or (ompN) or (ompF).
- O2 [extracellular space] <-> O2 [periplasm]. oxygen transport via diffusion (extracellular to periplasm), encoded by (ompC) or (phoE) or (ompN) or (ompF).
- octa [extracellular space] <-> octa [periplasm]. Octanoate transport via diffusion (extracellular to periplasm), encoded by (ompC) or (phoE) or (ompN) or (ompF).
- orn [extracellular space] <-> orn [periplasm]. ornithine transport via diffusion (extracellular to periplasm), encoded by (ompC) or (phoE) or (ompN) or (ompF).
- orot [extracellular space] <-> orot [periplasm]. Orotate transport via diffusion (extracellular to periplasm), encoded by (phoE) or (ompC) or (ompF) or (ompN).
- Phenylacetaldehyde [extracellular space] <-> Phenylacetaldehyde [periplasm]. phenethylacetaldehyde transport via diffusion (extracellular to periplasm), encoded by (ompC) or (phoE) or (ompN) or (ompF).
- Phenethylamine [extracellular space] <-> Phenethylamine [periplasm]. phenethylamine transport via diffusion (extracellular to periplasm), encoded by (ompC) or (phoE) or (ompN) or (ompF).
- phe-L [extracellular space] <-> phe-L [periplasm]. L-phenylalanine transport via diffusion (extracellular to periplasm), encoded by (ompC) or (phoE) or (ompN) or (ompF).
- Phosphate [extracellular space] <-> Phosphate [periplasm]. phosphate transport via diffusion (extracellular to periplasm), encoded by (ompC) or (phoE) or (ompN) or (ompF).
- (R)-Pantothenate [extracellular space] <-> (R)-Pantothenate [periplasm]. Pantothenate transport via diffusion (extracellular to periplasm), encoded by (ompC) or (phoE) or (ompN) or (ompF).
- ppal [extracellular space] <-> ppal [periplasm]. propanal transport via diffusion (extracellular to periplasm), encoded by (ompC) or (phoE) or (ompN) or (ompF).
- ppa [extracellular space] <-> ppa [periplasm]. propionate transport via diffusion, encoded by (phoE) or (ompN) or (ompC) or (ompF).
- pppn [extracellular space] <-> pppn [periplasm]. 3-phenylpropionate transport via diffusion (extracellular to periplasm), encoded by (ompC) or (phoE) or (ompN) or (ompF).
- ppt [extracellular space] <-> ppt [periplasm]. Phosphonate transport via diffusion (extracellular to periplasm), encoded by (ompC) or (phoE) or (ompN) or (ompF).
- L-Prolinylglycine [extracellular space] <-> L-Prolinylglycine [periplasm]. L-Prolinylglycine transport via diffusion (extracellular to periplasm), encoded by (ompC) or (phoE) or (ompN) or (ompF).
- pro-L [extracellular space] <-> pro-L [periplasm]. L-proline transport via diffusion (extracellular to periplasm), encoded by (ompC) or (phoE) or (ompN) or (ompF).
- Psicoselysine [extracellular space] <-> Psicoselysine [periplasm]. psicoselysine transporter via diffusion (extracellular), encoded by (phoE) or (ompF) or (ompN) or (ompC).
- pser-L [extracellular space] <-> pser-L [periplasm]. phospho-L-serine transport via diffusion (extracellular to periplasm), encoded by (ompC) or (phoE) or (ompN) or (ompF).
- ptrc [extracellular space] <-> ptrc [periplasm]. putrescine transport via diffusion (extracellular to periplasm), encoded by (ompC) or (phoE) or (ompN) or (ompF).
- pyr [extracellular space] <-> pyr [periplasm]. pyruvate transport via diffusion (extracellular to periplasm), encoded by (ompC) or (phoE) or (ompN) or (ompF).
- r5p [extracellular space] <-> r5p [periplasm]. Ribose 5-phosphate transport via diffusion (extracellular to periplasm), encoded by (ompC) or (phoE) or (ompN) or (ompF).
- rib-D [extracellular space] <-> rib-D [periplasm]. ribose transport via diffusion (extracellular to periplasm), encoded by (ompC) or (phoE) or (ompN) or (ompF).
- rmn [extracellular space] <-> rmn [periplasm]. L-rhamnose transport via diffusion (extracellular to periplasm), encoded by (ompC) or (phoE) or (ompN) or (ompF).
- sbt-D [extracellular space] <-> sbt-D [periplasm]. D-sorbitol transport via diffusion (extracellular to periplasm), encoded by (ompC) or (phoE) or (ompN) or (ompF).
- ser-L [extracellular space] <-> ser-L [periplasm]. L-serine transport via diffusion (extracellular to periplasm), encoded by (ompC) or (phoE) or (ompN) or (ompF).
- skm [extracellular space] <-> skm [periplasm]. shikimate transport via diffusion (extracellular to periplasm), encoded by (ompC) or (phoE) or (ompN) or (ompF).
- so3 [extracellular space] <-> so3 [periplasm]. sulfite transport via diffusion (extracellular to periplasm), encoded by (ompF) or (ompN) or (phoE) or (ompC).
- so4 [extracellular space] <-> so4 [periplasm]. sulfate transport via diffusion (extracellular to periplasm), encoded by (ompC) or (phoE) or (ompN) or (ompF).
- succ [extracellular space] <-> succ [periplasm]. succinate transport via diffusion (extracellular to periplasm), encoded by (ompC) or (phoE) or (ompN) or (ompF).
- sucr [extracellular space] <-> sucr [periplasm]. sucrose transport transport via diffusion (extracellular to periplasm), encoded by (ompC) or (phoE) or (ompN) or (ompF).
- Sulfoacetate [extracellular space] <-> Sulfoacetate [periplasm]. sulfoaceate transport via diffusion (extracellular to periplasm), encoded by (ompC) or (phoE) or (ompN) or (ompF).
- tartr-L [extracellular space] <-> tartr-L [periplasm]. Tartrate transport via diffusion (extracellular to periplasm), encoded by (ompC) or (phoE) or (ompN) or (ompF).
- taur [extracellular space] <-> taur [periplasm]. taurine transport via diffusion (extracellular to periplasm), encoded by (ompC) or (phoE) or (ompN) or (ompF).
- Thiocyanate [extracellular space] <-> Thiocyanate [periplasm]. Thiocyanate transport via diffusion (extracellular to periplasm), encoded by (ompC) or (phoE) or (ompN) or (ompF).
- Thymidine C10H14N2O5 [extracellular space] <-> Thymidine C10H14N2O5 [periplasm]. thymidine transport via diffusion (extracellular to periplasm), encoded by (ompC) or (phoE) or (ompN) or (ompF).
- thm [extracellular space] <-> thm [periplasm]. Thiamine transport via diffusion (extracellular to periplasm), encoded by (ompC) or (phoE) or (ompN) or (ompF).
- thrp [extracellular space] <-> thrp [periplasm]. phospho-L-threonine transport via diffusion (extracellular to periplasm), encoded by (ompC) or (phoE) or (ompN) or (ompF).
- thr-L [extracellular space] <-> thr-L [periplasm]. L-threonine transport via diffusion (extracellular to periplasm), encoded by (ompC) or (phoE) or (ompN) or (ompF).
- thym [extracellular space] <-> thym [periplasm]. thymine transport via diffusion (extracellular to periplasm), encoded by (phoE) or (ompF) or (ompC) or (ompN).
- tmao [extracellular space] <-> tmao [periplasm]. Trimethylamine N-oxide transport via diffusion (extracellular to periplasm), encoded by (ompC) or (phoE) or (ompN) or (ompF).
- tma [extracellular space] <-> tma [periplasm]. Trimethylamine transport via diffusion (extracellular to periplasm), encoded by (ompN) or (ompC) or (ompF) or (phoE).
- tre [extracellular space] <-> tre [periplasm]. trehalose transport via diffusion (extracellular to periplasm), encoded by (ompC) or (phoE) or (ompN) or (ompF).
- trp-L [extracellular space] <-> trp-L [periplasm]. L-tryptophan transport via diffusion (extracellular to periplasm), encoded by (ompC) or (phoE) or (ompN) or (ompF).
- tsul [extracellular space] <-> tsul [periplasm]. thiosulfate transport via diffusion (extracellular to periplasm), encoded by (ompC) or (phoE) or (ompN) or (ompF).
- tym [extracellular space] <-> tym [periplasm]. tyramine transport via diffusion (extracellular to periplasm), encoded by (ompC) or (phoE) or (ompN) or (ompF).
- tyrp [extracellular space] <-> tyrp [periplasm]. phopho-L-tyrosine transport via diffusion (extracellular to periplasm), encoded by (ompC) or (phoE) or (ompN) or (ompF).
- tyr-L [extracellular space] <-> tyr-L [periplasm]. L-tyrosine transport via diffusion (extracellular to periplasm), encoded by (ompC) or (phoE) or (ompN) or (ompF).
- UDP-N-acetyl-D-glucosamine [extracellular space] <-> UDP-N-acetyl-D-glucosamine [periplasm]. UDP-N-acetyl-D-glucosamine transport via diffusion (extracellular to periplasm), encoded by (ompC) or (phoE) or (ompN) or (ompF).
- UDP-N-acetyl-D-galactosamine [extracellular space] <-> UDP-N-acetyl-D-galactosamine [periplasm]. UDP-N-acetyl-D-galactosamine transport via diffusion (extracellular to periplasm), encoded by (ompC) or (phoE) or (ompN) or (ompF).
- UDPgalactose [extracellular space] <-> UDPgalactose [periplasm]. UDPgalactose transport via diffusion (extracellular to periplasm), encoded by (ompC) or (phoE) or (ompN) or (ompF).
- UDP-D-glucuronate [extracellular space] <-> UDP-D-glucuronate [periplasm]. UDP-D-glucuronate transport via diffusion (extracellular to periplasm), encoded by (ompC) or (phoE) or (ompN) or (ompF).
- udpg [extracellular space] <-> udpg [periplasm]. UDPglucose transport via diffusion (extracellular to periplasm), encoded by (ompC) or (phoE) or (ompN) or (ompF).
- UMP C9H11N2O9P [extracellular space] <-> UMP C9H11N2O9P [periplasm]. UMP transport via diffusion (extracellular to periplasm), encoded by (phoE) or (ompF) or (ompC) or (ompN).
- ura [extracellular space] <-> ura [periplasm]. uracil transport via diffusion (extracellular to periplasm), encoded by (ompC) or (phoE) or (ompN) or (ompF).
- Urea CH4N2O [extracellular space] <-> Urea CH4N2O [periplasm]. Urea transport via diffusion (extracellular to periplasm), encoded by (ompC) or (phoE) or (ompN) or (ompF).
- val-L [extracellular space] <-> val-L [periplasm]. L-valine transport via diffusion (extracellular to periplasm), encoded by (ompC) or (phoE) or (ompN) or (ompF).
- xan [extracellular space] <-> xan [periplasm]. xanthine transport via diffusion (extracellular to periplasm), encoded by (ompC) or (phoE) or (ompN) or (ompF).
- xmp [extracellular space] <-> xmp [periplasm]. XMP transport via diffusion (extracellular to periplasm), encoded by (ompC) or (phoE) or (ompN) or (ompF).
- xtsn [extracellular space] <-> xtsn [periplasm]. xanthosine transport via diffusion (extracellular to periplasm), encoded by (ompC) or (phoE) or (ompN) or (ompF).
- xylu-L [extracellular space] <-> xylu-L [periplasm]. L-xylulose transport via diffusion (extracellular to periplasm), encoded by (ompC) or (phoE) or (ompN) or (ompF).
- xyl-D [extracellular space] <-> xyl-D [periplasm]. D-xylose transport via diffusion (extracellular to periplasm), encoded by (ompC) or (phoE) or (ompN) or (ompF).
- zn2 [extracellular space] <-> zn2 [periplasm]. zinc (Zn+2) transport via diffusion (extracellular to periplasm), encoded by (ompC) or (phoE) or (ompN) or (ompF).
- aso3 [extracellular space] <-> aso3 [periplasm]. AP5AH, no gene assigned.
- Gamma-butyrobetaine [extracellular space] <-> Gamma-butyrobetaine [periplasm]. DSBCGT, no gene assigned.
- glyb [extracellular space] <-> glyb [periplasm]. EX_na1(e), no gene assigned.
- Oxidized glutathione [extracellular space] <-> Oxidized glutathione [periplasm]. G3PCabcpp, no gene assigned.
- met-D [extracellular space] <-> met-D [periplasm]. LPLIPAL2ATE180, no gene assigned.
- Superoxide anion [extracellular space] <-> Superoxide anion [periplasm]. METDtex, no gene assigned.